One subsystem of MegaModel for ASV00004 from 2 GCFs (ModelSEED/ProjectNotebooks), a genome-scale metabolic model of an organism or community that the file does not name: 33 reactions and 45 genes.
The model file names no subsystems; reactions are grouped by the subsystem or pathway that their identifiers have in BiGG, VMH, KEGG or MetaCyc, so a group may be only a fragment of its pathway.

1. Arbutin 6-phosphate glucohydrolase, EC 3.2.1.86
   Arbutin 6-phosphate + H2O -> Hydroquinone + D-Glucose 6-phosphate  (cytosol)
   Genes: g.3735.peg.658 or g.3735.peg.893 or g.3735.peg.951

2. adenosine hydrolase, EC 3.2.2.8
   Adenosine + H2O -> Adenine + D-ribose  (cytosol)
   Genes: g.3735.peg.1696 or g.3735.peg.1097 or g.3735.peg.444

3. Ribokinase, EC 2.7.1.15
   ATP + D-ribose -> ADP + H+ + alpha-D-Ribose 5-phosphate  (cytosol)
   Genes: g.3735.peg.11 or g.3735.peg.87

4. Phosphopentomutase, EC 5.4.2.-, 5.4.2.2, 5.4.2.7
   alpha-D-Ribose 1-phosphate <-> alpha-D-Ribose 5-phosphate  (cytosol)
   Genes: g.3735.peg.246 or g.3735.peg.585

5. alcohol dehydrogenase (glycerol), EC 1.1.1.1
   D-Glyceraldehyde + H+ + NADH <-> Glycerol + NAD+  (cytosol)
   Genes: g.3735.peg.981 or g.3735.peg.571 or g.3735.peg.448 or g.3735.peg.493 or g.3735.peg.354

6. Glycerol Kinase, EC 2.7.1.30
   ATP + Glycerol -> ADP + Glycerol 3-phosphate + H+  (cytosol)
   Genes: g.3735.peg.1182

7. glycerol-3-phosphate dehydrogenase (NADP), EC 1.1.1.94
   Glycerol 3-phosphate + NADP+ -> Dihydroxyacetone phosphate + H+ + NADPH  (cytosol)
   Genes: g.3735.peg.1110 or g.3735.peg.1110

8. N-acetylmannosamine 6-phosphate epimerase, EC 5.1.3.9
   N-acetyl-D-mannosamine 6-phosphate(2-) <-> N-acetyl-D-glucosamine 6-phosphate(2-)  (cytosol)
   Genes: g.3735.peg.1336

9. N-Acetylglucosamine-6-Phosphate Deacetylase, EC 3.5.1.25
   N-acetyl-D-glucosamine 6-phosphate(2-) + H2O -> D-Glucosamine 6-phosphate + Acetate  (cytosol)
   Genes: g.3735.peg.213 or g.3735.peg.1380

10. Glucosamine-6-Phosphate Deaminase, EC 3.5.99.6
   D-Glucosamine 6-phosphate + H2O -> D-Fructose 6-phosphate + Ammonium  (cytosol)
   Genes: g.3735.peg.1424

11. Mannose-6-Phosphate Isomerase, EC 5.3.1.8
   D-Mannose 6-phosphate <-> D-Fructose 6-phosphate  (cytosol)
   Genes: g.3735.peg.1561

12. 6-phospho-beta-glucosidase, EC 3.2.1.86
   6-Phospho-beta-D-glucosyl-(1,4)-D-glucose + H2O -> D-Glucose 6-phosphate + D-glucose  (cytosol)
   Genes: g.3735.peg.893 or g.3735.peg.951 or g.3735.peg.658 or g.3735.peg.658 or g.3735.peg.893 or g.3735.peg.951

13. Dihydroxyacetone phosphotransferase, EC 2.7.1.121
   glycerone + Phosphoenolpyruvate -> Dihydroxyacetone phosphate + Pyruvate  (cytosol)
   Genes: g.3735.peg.1273 or g.3735.peg.1273 or g.3735.peg.1356 or g.3735.peg.1057

14. Deoxyribokinase, EC 2.7.1.15
   2-deoxy-D-ribose + ATP -> 2-deoxy-D-ribose 5-phosphate(2-) + ADP + H+  (cytosol)
   Genes: g.3735.peg.11 or g.3735.peg.87

15. beta-fructofuranosidase, EC 3.2.1.26
   Sucrose 6-phosphate + H2O -> D-Fructose + D-Glucose 6-phosphate  (cytosol)
   Genes: g.3735.peg.1769 or g.3735.peg.1092

16. Hexokinase (D-Fructose:ATP), EC 2.7.1.1, 2.7.1.4
   ATP + D-Fructose -> ADP + D-Fructose 6-phosphate + H+  (cytosol)

17. fructose-1-phosphate kinase, EC 2.7.1.56
   ATP + D-Fructose 1-phosphate -> ADP + D-Fructose 1,6-bisphosphate + H+  (cytosol)
   Genes: 930942.3.peg.1686

18. a-galactosidase (melibiose), EC 3.2.1.22
   Melibiose + H2O -> D-Galactose + D-glucose  (cytosol)
   Genes: g.3735.peg.1483

19. b-galactosidase, EC 3.2.1.23
   Lactose + H2O -> D-Galactose + D-glucose  (cytosol)
   Genes: g.3735.peg.1709 or g.3735.peg.1709

20. Maltodextrin glucosidase (maltoheptaose), EC 3.2.1.1
   maltoheptaose + H2O -> D-glucose + Maltohexaose  (cytosol)
   Genes: g.3735.peg.1472

21. Maltodextrin glucosidase (maltohexaose), EC 3.2.1.1
   Maltohexaose + H2O -> D-glucose + maltopentaose  (cytosol)
   Genes: g.3735.peg.1472

22. Maltodextrin glucosidase (maltopentaose), EC 3.2.1.1
   maltopentaose + H2O -> D-glucose + Maltotetraose  (cytosol)
   Genes: g.3735.peg.1472

23. Maltodextrin glucosidase (maltotetraose), EC 3.2.1.1
   Maltotetraose + H2O -> D-glucose + maltotriose  (cytosol)
   Genes: g.3735.peg.1472

24. Maltodextrin Glucosidase (Maltotriose), EC 3.2.1.20
   maltotriose + H2O -> D-glucose + Maltose  (cytosol)
   Genes: g.3735.peg.1472

25. 2-Oxobutanoate formate lyase, EC 2.3.1.54
   2-Oxobutanoate + CoA -> Propanoyl-CoA + Formate  (cytosol)
   Genes: g.3735.peg.955 or g.3735.peg.507

26. Phosphate acetyltransferase, EC 2.3.1.8
   phosphate + Propanoyl-CoA -> CoA + Propanoyl phosphate  (cytosol)
   Genes: g.3735.peg.1786

27. Propionate kinase, EC 2.7.2.1
   Propanoyl phosphate + ADP <-> Propionate + ATP  (cytosol)
   Genes: g.3735.peg.1417 or g.3735.peg.1030 or g.3735.peg.1716

28. Phosphofructokinase, EC 2.7.1.11
   D-Tagatose 6-phosphate + ATP -> D-Tagatose 1,6-biphosphate + ADP + H+  (cytosol)
   Genes: (g.3735.peg.121 and g.3735.peg.121) or g.3735.peg.105 or g.3735.peg.665 or g.3735.peg.925 or g.3735.peg.1330

29. Phosphoglycolate Phosphatase, EC 3.1.3.18
   2-phosphonatoglycolate(3-) + H2O -> glycolate + phosphate  (cytosol)
   Genes: g.3735.peg.1726

30. Phosphomannomutase, EC 5.4.2.8
   D-Mannose 1-phosphate <-> D-Mannose 6-phosphate  (cytosol)
   Genes: g.3735.peg.707

31. sucrose hydrolyzing enzyme, EC 3.2.1.26
   H2O + Sucrose -> D-Fructose + D-glucose  (cytosol)
   Genes: g.3735.peg.1472

32. UDPglucose 4-Epimerase, EC 5.1.3.2
   UDPglucose <-> UDP-D-galactose(2-)  (cytosol)
   Genes: g.3735.peg.1094

33. UDPglucose-Hexose-1-Phosphate Uridylyltransferase, EC 2.7.7.12
   D-galactopyranose 1-phosphate + UDPglucose <-> D-Glucose 1-phosphate + UDP-D-galactose(2-)  (cytosol)

Genes: g.3735.peg.658, g.3735.peg.893, g.3735.peg.951, g.3735.peg.1696, g.3735.peg.1097, g.3735.peg.444, g.3735.peg.213, g.3735.peg.1380, g.3735.peg.981, g.3735.peg.571, g.3735.peg.448, g.3735.peg.493, g.3735.peg.354, g.3735.peg.1336, g.3735.peg.1273, g.3735.peg.1356, g.3735.peg.1057, g.3735.peg.11, g.3735.peg.87, g.3735.peg.1769, g.3735.peg.1092, 930942.3.peg.1686, g.3735.peg.1110, g.3735.peg.1424, g.3735.peg.1483, g.3735.peg.1182, g.3735.peg.1709, g.3735.peg.1561, g.3735.peg.1472, g.3735.peg.955, g.3735.peg.507, g.3735.peg.121, g.3735.peg.105, g.3735.peg.665, g.3735.peg.925, g.3735.peg.1330, g.3735.peg.1726, g.3735.peg.707, g.3735.peg.1417, g.3735.peg.1030, g.3735.peg.1716, g.3735.peg.246, g.3735.peg.585, g.3735.peg.1786, g.3735.peg.1094

Subsystem: Alternate Carbon Metabolism